N10-formyl-tetrahydrofolate biosynthesis in an organism or community that the file does not name
Subsystem of GCA_000156175.1 (dienerlab/2026_strain_course), a genome-scale metabolic model of an organism or community that the file does not name. It holds 12 reactions and 5 genes.

reaction | equation | compartment | EC | gene rule | PMID
rxn00907_c0: 5,10-methylenetetrahydrofolate:NADP+ oxidoreductase | NADP + 5-10-Methylenetetrahydrofolate <=> NADPH + 5-10-Methenyltetrahydrofolate | cytosol | 1.5.1.5 | GG692710_1_32 | -
rxn01211_c0: 5,10-Methenyltetrahydrofolate 5-hydrolase(decyclizing) | H2O + 5-10-Methenyltetrahydrofolate <=> H+ + 10-Formyltetrahydrofolate | cytosol | 3.5.4.9 | GG692710_1_32 | -
rxn01520_c0: 5,10-Methylenetetrahydrofolate:dUMP C-methyltransferase | 5-10-Methylenetetrahydrofolate + dUMP => Dihydrofolate + dTMP | cytosol | 2.1.1.45 | GG692710_1_453 | -
rxn11007_c0: TMDSf | 5-10-Methylenetetrahydrofolate + dUMP + FMNH2 <=> H+ + FMN + Tetrahydrofolate + dTMP | cytosol | 2.1.1.45 | GG692710_1_453 | -
rxn00684_c0: 5,6,7,8-Tetrahydrofolate:NAD+ oxidoreductase | NAD + Tetrahydrofolate <=> H+ + NADH + Dihydrofolate | cytosol | 1.5.1.3 | GG692710_1_1016 or GG692710_1_452 | -
rxn00686_c0: 5,6,7,8-Tetrahydrofolate:NADP+ oxidoreductase | NADP + Tetrahydrofolate <=> H+ + NADPH + Dihydrofolate | cytosol | 1.5.1.3 | GG692710_1_1016 or GG692710_1_452 | -
rxn01601_c0: Dihydrofolate:NAD+ oxidoreductase | NAD + Dihydrofolate <=> H+ + NADH + Folate | cytosol | 1.5.1.3 | GG692710_1_1016 or GG692710_1_452 | -
rxn01602_c0: Dihydrofolate:NADP+ oxidoreductase | H+ + NADPH + Folate => NADP + Dihydrofolate | cytosol | 1.5.1.3 | GG692710_1_1016 or GG692710_1_452 | -
rxn12649_c0: 5,6,7,8-tetrahydrofolate:NADP+ oxidoreductase | 2 H+ + 2 NADPH + Folate => 2 NADP + Tetrahydrofolate | cytosol | 1.5.1.3 | GG692710_1_1016 or GG692710_1_452 | -
rxn00692_c0: 5,10-Methylenetetrahydrofolate:glycine hydroxymethyltransferase | H2O + Glycine + 5-10-Methylenetetrahydrofolate <=> L-Serine + Tetrahydrofolate | cytosol | 2.1.2.1 | GG692710_1_695 | -
rxn15964_c0: 5,10-methylenetetrahydromethanopterin:glycine hydroxymethyltransferase | L-Serine + H4MPT => H2O + Glycine + 5,10-Methylenetetrahydromethanopterin | cytosol | 2.1.2.1 | GG692710_1_695 | - Closed in the default model.
rxn14120_c0: 5,6,7,8-Tetrahydrofolate:NAD+ oxidoreductase | 2 H+ + 2 NADH + Folate => 2 NAD + Tetrahydrofolate | cytosol | 1.5.1.3 | GG692710_1_1016 or GG692710_1_452 | -